Nucleotide Salvage Pathway in an organism or community that the file does not name
Subsystem of SRR9275420.asm1 (Gibbons-Lab/2021_microbiome_course_data), a genome-scale metabolic model of an organism or community that the file does not name. It holds 84 reactions and 39 genes.
The model file names no subsystems; reactions are grouped by the subsystem or pathway that their identifiers have in BiGG, VMH, KEGG or MetaCyc, so a group may be only a fragment of its pathway.

1. Adenylate kinase, EC 2.7.4.3
   AMP + ATP <-> 2 ADP  (cytosol)
   Genes: k141_16_353
   Rhea 12973, 12974; KEGG R00127; MetaNetX MNXR95450

2. Adentylate kinase (GTP), EC 2.7.4.10, 2.7.4.4
   AMP + GTP <-> ADP + GDP  (cytosol)
   Genes: k141_16_138 or k141_16_353
   Rhea 29863, 29864; MetaNetX MNXR95452

3. Adenylate cyclase, EC 4.6.1.1
   ATP -> CAMP + Diphosphate  (cytosol)
   Genes: k141_21_129
   Rhea 15389, 15390; KEGG R00089; MetaNetX MNXR95444

4. 3',5'-cyclic-nucleotide phosphodiesterase, EC 3.1.4.17, 3.1.4.53
   CAMP + H2O -> AMP + H+  (cytosol)
   Rhea 25277, 25278; KEGG R00191; MetaNetX MNXR95886

5. Adenosine kinase, EC 2.7.1.20, 2.7.1.74
   Adenosine + ATP -> ADP + AMP + H+  (cytosol)
   Genes: k141_16_353
   Rhea 20824, 20825; KEGG R00185; MetaNetX MNXR95456

6. ADPribose diphosphatase, EC 3.6.1.13
   ADPribose + H2O -> AMP + 2 H+ + Alpha-D-Ribose 5-phosphate  (cytosol)
   Genes: k141_32_29
   MetaNetX MNXR95480

7. Adenine phosphoribosyltransferase, EC 2.4.2.7, 2.4.2.8
   Adenine + 5-Phospho-alpha-D-ribose 1-diphosphate -> AMP + Diphosphate  (cytosol)
   Genes: k141_16_287 or k141_32_220
   Rhea 16609, 16610; KEGG R00190; MetaNetX MNXR95482

8. Ap4A synthetase, EC 2.7.7
   2 ATP + H+ -> P1,P4-Bis(5'-adenosyl) tetraphosphate + Diphosphate  (cytosol)
   Genes: k141_16_319
   Rhea 34935, 34936; MetaNetX MNXR95858

9. Ap4A hydrolase, EC 3.6.1.41
   P1,P4-Bis(5'-adenosyl) tetraphosphate + H2O -> 2 ADP + 2 H+  (cytosol)
   Rhea 24252, 24253; KEGG R00125; MetaNetX MNXR95856

10. ATP amine hydrolysis (spontaneous), EC 3.5.4.17, 3.5.4.18
   ATP + H2O + H+ -> ITP + Ammonium  (cytosol)
   Genes: none (spontaneous)
   Rhea 13037, 13038; KEGG R00088; MetaNetX MNXR96130

11. Adentylate kinase (ITP)
   AMP + ITP <-> ADP + IDP  (cytosol)
   Genes: k141_16_353
   Rhea 29867, 29868; MetaNetX MNXR95453

12. Nucleoside triphosphate pyrophosphorylase (itp), EC 3.6.1.-, 3.6.1.8, 3.6.1.9
   H2O + ITP -> H+ + IMP + Diphosphate  (cytosol)
   Genes: k141_25_76
   Rhea 29399, 29400; KEGG R00720; MetaNetX MNXR102056

13. Cytidylate kinase (CMP), EC 2.7.4.14, 2.7.4.25
   ATP + CMP <-> ADP + CDP  (cytosol)
   Genes: k141_32_228
   Rhea 11600, 11601; KEGG R00512; MetaNetX MNXR97047

14. Nucleoside-diphosphate kinase (ATP:CDP), EC 2.7.4.6
   ATP + CDP <-> ADP + CTP  (cytosol)
   Genes: k141_16_353
   Rhea 25237, 25238; KEGG R00570; MetaNetX MNXR101936

15. Nucleoside-triphosphatase (CTP), EC 3.6.1.15, 3.6.1.5
   CTP + H2O -> CDP + H+ + Phosphate  (cytosol)
   Genes: k141_25_75
   Rhea 29387, 29388; KEGG R00569; MetaNetX MNXR102045

16. Pyruvate kinase(4), EC 2.7.1.40
   CDP + H+ + Phosphoenolpyruvate -> CTP + Pyruvate  (cytosol)
   Genes: k141_32_25
   KEGG R00572; MetaNetX MNXR103373

17. Nucleoside triphosphate pyrophosphorylase (ctp), EC 3.6.1.65, 3.6.1.8, 3.6.1.9
   CTP + H2O -> CMP + H+ + Diphosphate  (cytosol)
   Genes: k141_29_38
   Rhea 27762, 27763; KEGG R00515; MetaNetX MNXR102053

18. Ribonucleoside triphosphate reductase  CTP, EC 1.17.4.2
   CTP + Reduced thioredoxin -> DCTP + H2O + Oxidized thioredoxin  (cytosol)
   Genes: k141_29_26 or k141_4_11 or (k141_29_25 and k141_29_26)
   KEGG R02022; MetaNetX MNXR104076

19. DCTP deaminase, EC 3.5.4.13
   DCTP + H2O + H+ -> DUTP + Ammonium  (cytosol)
   Genes: k141_27_11
   Rhea 22680, 22681; KEGG R02325; MetaNetX MNXR97201

20. DUTP diphosphatase, EC 3.6.1.-, 3.6.1.23, 3.6.1.9
   DUTP + H2O -> DUMP + H+ + Diphosphate  (cytosol)
   Genes: k141_21_182 or k141_21_95 or k141_25_76
   Rhea 10248, 10249; KEGG R02100; MetaNetX MNXR97822

21. 5'-nucleotidase (dUMP), EC 3.1.3.5, 3.1.3.89
   DUMP + H2O -> Deoxyuridine + Phosphate  (cytosol)
   Genes: k141_16_133
   Rhea 29355, 29356; KEGG R02102; MetaNetX MNXR102028

22. Deoxyuridine kinase (ATP:Deoxyuridine), EC 2.7.1.145, 2.7.1.21
   ATP + Deoxyuridine -> ADP + DUMP + H+  (cytosol)
   Rhea 28206, 28207; KEGG R02099; MetaNetX MNXR97817

23. Thymidylate synthase, EC 2.1.1.45
   DUMP + 5,10-Methylenetetrahydrofolate -> 7,8-Dihydrofolate + DTMP  (cytosol)
   Genes: k141_16_307
   Rhea 12104, 12105; KEGG R02101; MetaNetX MNXR104889

24. DTMP kinase, EC 2.7.4.12, 2.7.4.13, 2.7.4.9
   ATP + DTMP <-> ADP + DTDP  (cytosol)
   Genes: k141_25_12
   Rhea 13517, 13518; KEGG R02094; MetaNetX MNXR97804

25. Nucleoside-diphosphate kinase (ATP:dTDP), EC 2.7.4.6
   ATP + DTDP <-> ADP + DTTP  (cytosol)
   Genes: k141_16_353
   Rhea 27682, 27683; KEGG R02093; MetaNetX MNXR101937

26. Nucleoside triphosphate pyrophosphorylase (dttp), EC 3.6.1.19, 3.6.1.9
   DTTP + H2O -> DTMP + H+ + Diphosphate  (cytosol)
   Genes: k141_21_182
   Rhea 28534, 28535; KEGG R11323; MetaNetX MNXR97809

27. 5'-nucleotidase (dTMP), EC 3.1.3.35, 3.1.3.5, 3.1.3.89
   DTMP + H2O -> Phosphate + Thymidine  (cytosol)
   Genes: k141_16_133
   Rhea 11080, 11081; KEGG R01569; MetaNetX MNXR102035

28. Thymidine kinase (ATP:thymidine), EC 2.7.1.145, 2.7.1.21
   ATP + Thymidine -> ADP + DTMP + H+  (cytosol)
   Genes: k141_25_12
   Rhea 19129, 19130; KEGG R01567; MetaNetX MNXR104885

29. RE2954
   DTDP + H+ + Phosphoenolpyruvate -> DTTP + Pyruvate  (cytosol)
   Genes: k141_32_25

30. Uridylate kinase (dUMP), EC 2.7.4.13, 2.7.4.4, 2.7.4.9
   ATP + DUMP <-> ADP + DUDP  (cytosol)
   Genes: k141_25_12 or k141_32_196 or k141_32_228
   Rhea 30655, 30656; KEGG R02098; MetaNetX MNXR105160

31. Nucleoside-diphosphate kinase (ATP:dUDP), EC 2.7.4.6
   ATP + DUDP <-> ADP + DUTP  (cytosol)
   Genes: k141_16_353
   Rhea 28582, 28583; KEGG R02331; MetaNetX MNXR101938

32. Nucleoside-diphosphate kinase (ATP:dCDP), EC 2.7.4.6
   ATP + DCDP <-> ADP + DCTP  (cytosol)
   Genes: k141_16_353
   Rhea 27678, 27679; KEGG R02326; MetaNetX MNXR101939

33. Nucleoside triphosphate pyrophosphorylase (dctp), EC 3.6.1.12, 3.6.1.65, 3.6.1.9
   DCTP + H2O -> DCMP + H+ + Diphosphate  (cytosol)
   Genes: k141_21_182 or k141_29_38
   Rhea 22636, 22637; KEGG R01668; MetaNetX MNXR97203

34. Cytidylate kinase (dCMP), EC 2.7.4.13, 2.7.4.14, 2.7.4.25
   ATP + DCMP <-> ADP + DCDP  (cytosol)
   Genes: k141_32_228
   Rhea 25094, 25095; KEGG R01665; MetaNetX MNXR97053

35. Ribonucleoside-triphosphate reductase (CTP) (flavodoxin)
   CTP + Flavodoxin (reduced) - obsolete -> DCTP + Flavodoxin (oxidized) - obsolete + H2O  (cytosol)
   Genes: k141_29_26 or (k141_29_25 and k141_29_26)
   MetaNetX MNXR104077

36. Ribonucleoside-diphosphate reductase (CDP), EC 1.17.4.1
   CDP + Reduced thioredoxin -> DCDP + H2O + Oxidized thioredoxin  (cytosol)
   Genes: k141_4_11
   KEGG R02024; MetaNetX MNXR104064

37. Deoxyadenylate kinase, EC 2.7.4.11, 2.7.4.13, 2.7.4.3
   ATP + DAMP <-> ADP + DADP  (cytosol)
   Genes: k141_16_353
   Rhea 23100, 23101; KEGG R01547; MetaNetX MNXR96117

38. Nucleoside-diphosphate kinase (ATP:dADP), EC 2.7.4.6
   ATP + DADP <-> ADP + DATP  (cytosol)
   Genes: k141_16_353
   Rhea 27674, 27675; KEGG R01137; MetaNetX MNXR101940

39. DATP amine hydrolysis (spontaneous)
   DATP + H2O + H+ -> DITP(4-) + Ammonium  (cytosol)
   Genes: none (spontaneous)
   MetaNetX MNXR97174

40. Nucleoside triphosphate pyrophosphorylase (ditp), EC 3.6.1.-, 3.6.1.66
   DITP(4-) + H2O -> DIMP C10H12N4O7P + H+ + Diphosphate  (cytosol)
   Genes: k141_25_76
   Rhea 28342, 28343; KEGG R03531; MetaNetX MNXR102050

41. 5'-nucleotidase (dIMP)
   DIMP C10H12N4O7P + H2O -> Deoxyinosine + Phosphate  (cytosol)
   Rhea 29383, 29384; MetaNetX MNXR102031

42. Purine-nucleoside phosphorylase (Deoxyinosine), EC 2.4.2.1, 2.4.2.4
   Deoxyinosine + Phosphate <-> 2-Deoxy-D-ribose 1-phosphate + Hypoxanthine  (cytosol)
   Rhea 27750, 27751; KEGG R02748; MetaNetX MNXR103348

43. Purine-nucleoside phosphorylase (Deoxyguanosine), EC 2.4.2.1, 2.4.2.4
   Deoxyguanosine + Phosphate <-> 2-Deoxy-D-ribose 1-phosphate + Guanine  (cytosol)
   Rhea 27738, 27739; KEGG R01969; MetaNetX MNXR103346

44. Guanine phosphoribosyltransferase, EC 2.4.2.22, 2.4.2.7, 2.4.2.8
   Guanine + 5-Phospho-alpha-D-ribose 1-diphosphate -> GMP + Diphosphate  (cytosol)
   Genes: k141_16_287 or k141_32_220
   Rhea 25424, 25425; KEGG R01229; MetaNetX MNXR100409

45. Guanylate kinase (GMP:ATP), EC 2.7.4.8
   ATP + GMP <-> ADP + GDP  (cytosol)
   Genes: k141_16_138
   Rhea 20780, 20781; KEGG R00332; MetaNetX MNXR100144

46. Hypoxanthine phosphoribosyltransferase (Hypoxanthine), EC 2.4.2.8
   Hypoxanthine + 5-Phospho-alpha-D-ribose 1-diphosphate -> IMP + Diphosphate  (cytosol)
   Genes: k141_16_287
   Rhea 17973, 17974; KEGG R01132; MetaNetX MNXR100752

47. Purine-nucleoside phosphorylase (Inosine), EC 2.4.2.1, 2.4.2.15
   Inosine + Phosphate <-> Hypoxanthine + Alpha-D-Ribose 1-phosphate  (cytosol)
   Rhea 27646, 27647; KEGG R01863; MetaNetX MNXR103347

48. Purine-nucleoside phosphorylase (Xanthosine), EC 2.4.2.-, 2.4.2.1
   Phosphate + Xanthosine <-> Alpha-D-Ribose 1-phosphate + Xanthine  (cytosol)
   Rhea 27638, 27639; KEGG R02297; MetaNetX MNXR103349

49. Xanthine phosphoribosyltransferase, EC 2.4.2.22, 2.4.2.8
   5-Phospho-alpha-D-ribose 1-diphosphate + Xanthine -> Diphosphate + Xanthosine 5'-phosphate  (cytosol)
   Genes: k141_16_287 or k141_32_100
   Rhea 10800, 10801; KEGG R02142; MetaNetX MNXR105243

50. Diguanylate cyclase
   2 GTP -> Cyclic diguanosine monophosphate + 2 Diphosphate  (cytosol)
   Genes: k141_16_293 or k141_16_82 or k141_16_90 or k141_18_15 or k141_31_25
   MetaNetX MNXR97353

51. Dihydrouracil dehydrogenase (NAD), EC 1.3.1.1
   5,6-dihydrouracil + Nicotinamide adenine dinucleotide <-> H+ + Nicotinamide adenine dinucleotide - reduced + Uracil  (cytosol)
   Genes: k141_8_66
   Rhea 20189, 20190; KEGG R00977; MetaNetX MNXR97816

52. Uracil phosphoribosyltransferase, EC 2.4.2.9
   5-Phospho-alpha-D-ribose 1-diphosphate + Uracil -> Diphosphate + UMP  (cytosol)
   Genes: k141_26_26
   Rhea 13017, 13018; KEGG R00966; MetaNetX MNXR105142

53. 5'-nucleotidase (UMP), EC 3.1.3.5
   H2O + UMP -> Phosphate + Uridine  (cytosol)
   Genes: k141_16_133
   Rhea 29359, 29360; KEGG R00963; MetaNetX MNXR102032

54. UMP kinase, EC 2.7.4.14, 2.7.4.22, 2.7.4.4
   ATP + UMP <-> ADP + UDP  (cytosol)
   Genes: k141_32_196 or k141_32_228 or (k141_32_196 and k141_32_228)
   Rhea 24400, 24401; KEGG R00158; MetaNetX MNXR105118

55. GTP diphosphohydrolase, EC 3.6.1.5
   GTP + 2 H2O -> GMP + 2 H+ + 2 Phosphate  (cytosol)
   Genes: k141_21_94
   MetaNetX MNXR100458

56. GTP amine hydrolysis (spontaneous)
   GTP + H2O + H+ -> Ammonium + XTP  (cytosol)
   Genes: none (spontaneous)
   MetaNetX MNXR100459

57. Nucleoside triphosphate pyrophosphorylase (xtp), EC 3.6.1.-, 3.6.1.66
   H2O + XTP -> H+ + Diphosphate + Xanthosine 5'-phosphate  (cytosol)
   Genes: k141_25_76
   Rhea 28610, 28611; KEGG R02720; MetaNetX MNXR102051

58. Guanylate cyclase, EC 4.6.1.1, 4.6.1.2
   GTP -> 3',5'-Cyclic GMP + Diphosphate  (cytosol)
   Genes: k141_16_293 or k141_16_90 or k141_18_15
   Rhea 13665, 13666; KEGG R00434; MetaNetX MNXR100463

59. 3',5'-cyclic-nucleotide phosphodiesterase, EC 3.1.4.17, 3.1.4.35
   3',5'-Cyclic GMP + H2O -> GMP + H+  (cytosol)
   Genes: k141_16_293 or k141_18_15
   Rhea 16957, 16958; KEGG R01234; MetaNetX MNXR100078

60. Inosine hydrolase, EC 3.2.2.1, 3.2.2.2, 3.2.2.8
   H2O + Inosine -> Hypoxanthine + D-Ribose  (cytosol)
   Genes: k141_18_93 or k141_21_267
   Rhea 16657, 16658; KEGG R01770; MetaNetX MNXR100844

61. Linear diguanylate phosphodiesterase
   5-Phosphoguanylyl(3->5)guanosine + H2O -> 2 GMP + H+  (cytosol)
   Genes: k141_18_15
   MetaNetX MNXR101036

62. Nucleoside-diphosphate kinase (ATP:GDP), EC 2.7.4.6
   ATP + GDP <-> ADP + GTP  (cytosol)
   Genes: k141_16_353
   Rhea 27686, 27687; KEGG R00330; MetaNetX MNXR96119

63. Nucleoside-diphosphate kinase (ATP:UDP), EC 2.7.4.6
   ATP + UDP <-> ADP + UTP  (cytosol)
   Genes: k141_16_353
   Rhea 25098, 25099; KEGG R00156; MetaNetX MNXR101935

64. Nucleoside triphosphate pyrophosphorylase (utp), EC 3.6.1.8, 3.6.1.9
   H2O + UTP -> H+ + Diphosphate + UMP  (cytosol)
   Genes: k141_25_76
   Rhea 29395, 29396; KEGG R00662; MetaNetX MNXR102055

65. Ribonucleoside triphosphate reductase  UTP, EC 1.17.4.2
   Reduced thioredoxin + UTP -> DUTP + H2O + Oxidized thioredoxin  (cytosol)
   Genes: k141_29_26 or k141_4_11 or (k141_29_25 and k141_29_26)
   KEGG R02023; MetaNetX MNXR104079

66. Ribonucleoside-triphosphate reductase (UTP) (flavodoxin)
   Flavodoxin (reduced) - obsolete + UTP -> DUTP + Flavodoxin (oxidized) - obsolete + H2O  (cytosol)
   Genes: k141_29_26 or (k141_29_25 and k141_29_26)
   MetaNetX MNXR104080

67. Nicotinate-nucleotide adenylyltransferase, EC 2.7.7.1, 2.7.7.18
   ATP + H+ + Nicotinate D-ribonucleotide <-> Deamino-NAD+ + Diphosphate  (cytosol)
   Genes: k141_13_85
   Rhea 22860, 22861; KEGG R03005; MetaNetX MNXR101978

68. Nucleoside-triphosphatase (GTP), EC 3.6.1.15, 3.6.1.5, 3.6.5.1, 3.6.5.2, 3.6.5.3, 3.6.5.4, 3.6.5.5, 3.6.5.6
   GTP + H2O -> GDP + H+ + Phosphate  (cytosol)
   Genes: k141_16_145 or k141_16_341 or k141_21_209 or (k141_16_144 and k141_16_145)
   Rhea 19669, 19670; KEGG R00335; MetaNetX MNXR102043

69. Nucleoside triphosphate pyrophosphorylase (gtp), EC 3.6.1.-, 3.6.1.8, 3.6.1.9
   GTP + H2O -> GMP + H+ + Diphosphate  (cytosol)
   Genes: k141_25_76 or k141_29_38
   Rhea 29391, 29392; KEGG R00426; MetaNetX MNXR102052

70. Nucleoside triphosphate tripolyhydrolase
   GTP + H2O -> Guanosine + Inorganic triphosphate  (cytosol)
   Genes: k141_16_181
   Rhea 30559, 30560; MetaNetX MNXR102058

71. Pyruvate kinase(2), EC 2.7.1.40
   H+ + Phosphoenolpyruvate + UDP -> Pyruvate + UTP  (cytosol)
   Genes: k141_32_25
   KEGG R00659; MetaNetX MNXR103372

72. Pyruvate kinase(3), EC 2.7.1.40
   GDP + H+ + Phosphoenolpyruvate -> GTP + Pyruvate  (cytosol)
   Genes: k141_32_25
   Rhea 30295, 30296; KEGG R00430; MetaNetX MNXR100460

73. Ribonucleoside-diphosphate reductase (ADP), EC 1.17.4.1
   ADP + Reduced thioredoxin -> DADP + H2O + Oxidized thioredoxin  (cytosol)
   Genes: k141_4_11
   KEGG R02017; MetaNetX MNXR104060

74. Ribonucleoside-diphosphate reductase (GDP), EC 1.17.4.1
   GDP + Reduced thioredoxin -> DGDP + H2O + Oxidized thioredoxin  (cytosol)
   Genes: k141_4_11
   KEGG R02019; MetaNetX MNXR104062

75. Deoxyguanylate kinase (dGMP:ATP), EC 2.7.4.12, 2.7.4.13, 2.7.4.8
   ATP + DGMP <-> ADP + DGDP  (cytosol)
   Genes: k141_16_138
   Rhea 12697, 12698; KEGG R02090; MetaNetX MNXR97320

76. Nucleoside-diphosphate kinase (ATP:dGDP), EC 2.7.4.6
   ATP + DGDP <-> ADP + DGTP  (cytosol)
   Genes: k141_16_353
   Rhea 27690, 27691; KEGG R01857; MetaNetX MNXR96118

77. Nucleoside triphosphate pyrophosphorylase (dgtp), EC 3.6.1.-, 3.6.1.19, 3.6.1.9
   DGTP + H2O -> DGMP + H+ + Diphosphate  (cytosol)
   Genes: k141_25_76 or k141_29_38
   Rhea 28362, 28363; KEGG R01855; MetaNetX MNXR102049

78. Nucleoside triphosphate tripolyhydrolase, EC 3.1.5.1
   DGTP + H2O -> Deoxyguanosine + Inorganic triphosphate  (cytosol)
   Genes: k141_16_181
   Rhea 15193, 15194; KEGG R01856; MetaNetX MNXR102057

79. Ribonucleoside-diphosphate reductase (UDP), EC 1.17.4.1
   Reduced thioredoxin + UDP -> DUDP + H2O + Oxidized thioredoxin  (cytosol)
   Genes: k141_4_11
   KEGG R02018; MetaNetX MNXR104066

80. Ribonucleoside triphosphate reductase  ATP, EC 1.17.4.2
   ATP + Reduced thioredoxin -> DATP + H2O + Oxidized thioredoxin  (cytosol)
   Genes: k141_29_26 or k141_4_11 or (k141_29_25 and k141_29_26)
   KEGG R02014; MetaNetX MNXR104070

81. Ribonucleoside-triphosphate reductase (ATP) (flavodoxin)
   ATP + Flavodoxin (reduced) - obsolete -> DATP + Flavodoxin (oxidized) - obsolete + H2O  (cytosol)
   Genes: k141_29_26 or (k141_29_25 and k141_29_26)
   MetaNetX MNXR104071

82. Ribonucleoside triphosphate reductase  GTP, EC 1.17.4.2
   GTP + Reduced thioredoxin -> DGTP + H2O + Oxidized thioredoxin  (cytosol)
   Genes: k141_29_26 or k141_4_11 or (k141_29_25 and k141_29_26)
   KEGG R02020; MetaNetX MNXR104073

83. Ribonucleoside-triphosphate reductase (GTP) (flavodoxin)
   Flavodoxin (reduced) - obsolete + GTP -> DGTP + Flavodoxin (oxidized) - obsolete + H2O  (cytosol)
   Genes: k141_29_26 or (k141_29_25 and k141_29_26)
   MetaNetX MNXR104074

84. Xanthosine hydrolase, EC 3.2.2.1
   H2O + Xanthosine -> D-Ribose + Xanthine  (cytosol)
   Genes: k141_21_267
   Rhea 27994, 27995; KEGG R02143; MetaNetX MNXR105245